Tyrosine metabolism in Lactobacillus plantarum subsp plantarum ST III
Subsystem of AGORA2 Lactobacillus plantarum subsp plantarum ST III, a genome-scale metabolic model of Lactobacillus plantarum subsp plantarum ST III, version 2.01. It holds 11 reactions and 40 genes.
Reactions are grouped by the subsystem they have in other AGORA2 strains.

1. 3, 4-Dihydroxyphenylethyleneglycol:NAD+ Oxidoreductase, EC 1.1.1.1
   3,4-Dihydroxymandelaldehyde + H+ + NADH <-> 3,4-Dihydroxyphenylethyleneglycol + NAD+  (cytoplasm)
   Genes: LPST_RS06680 or WP_033099008.1 or LPST_RS11855 or LPST_RS01380 or C7M33_RS01395 or LPST_RS12595 or WP_003640388.1 or WP_003640400.1 or WP_013355101.1 or LPST_RS15000 or C7M33_RS09815
   Rhea 31150; KEGG R04880; MetaNetX MNXR94833

2. 3-Hydroxyphenylacetate,NADH:oxygen oxidoreductase (3-hydroxylating), EC 1.14.13.3
   3-Hydroxyphenylacetate + H+ + NADH + O2 -> (3,4-dihydroxyphenyl)acetate + H2O + NAD+  (cytoplasm)
   Genes: LPST_RS00295
   MetaNetX MNXR15304

3. 2-hydroxyhepta-2,4-diene-1,7-dioate isomerase, EC 4.1.1.68
   2-Hydroxyhepta-2-4-dienedioate <-> 2-Oxohept-3-ene-1,7-dioate  (cytoplasm)
   Genes: LPST_RS03725 or WP_016511031.1
   MetaNetX MNXR85184

4. 4-Hydroxyphenylethanol:NAD+ oxidoreductase
   NAD+ + Tyrosol <-> (4-hydroxyphenyl)acetaldehyde + H+ + NADH  (cytoplasm)
   Genes: C7M33_RS03860

5. Arogenate dehydrogenase (NAD+), EC 1.3.1.43
   L-Arogenate + NAD+ <-> CO2 + NADH + L-tyrosine  (cytoplasm)
   Genes: 889932.4.1659_24_10.peg
   MetaNetX MNXR7251

6. Tyrosine Transaminase, EC 2.6.1.1, 2.6.1.5, 2.6.1.57, 2.6.1.9
   2-Oxoglutarate + L-tyrosine <-> 3-(4-hydroxyphenyl)pyruvate + L-glutamate  (cytoplasm)
   Genes: 889932.4.1151_21.peg or 889932.4.1153_21.peg or 889932.4.1422_21.peg or 889932.4.2138_20_17.peg or 889932.4.2138_20_17.peg or 889932.4.2242_21.peg or 889932.4.2301_21.peg or 889932.4.2426_21.peg
   KEGG R00734; MetaNetX MNXR105000

7. 4-Hydroxyphenylpyruvate:oxygen oxidoreductase (decarboxylating)
   2 3-(4-hydroxyphenyl)pyruvate + O2 -> 2 4-hydroxyphenylacetate + 2 CO2  (cytoplasm)
   Genes: LPST_RS14695 or WP_003644701.1 or WP_003641101.1 or WP_022638138.1 or LPST_RS03325 or LPST_RS14685 or LPST_RS10860 or WP_024002948.1 or WP_013356064.1 or LPST_RS03315

8. 4-hydroxyphenylacetate,nadh[c]:oxygen oxidoreductase (3-hydroxylating), EC 1.14.13.3
   4-hydroxyphenylacetate + H+ + NADH + O2 -> (3,4-dihydroxyphenyl)acetate + H2O + NAD+  (cytoplasm)
   Genes: LPST_RS00295
   MetaNetX MNXR72011

9. prephenate dehydrogenase, EC 1.3.1.12
   NAD+ + Prephenate -> 3-(4-hydroxyphenyl)pyruvate + CO2 + NADH  (cytoplasm)
   Genes: 889932.4.1655_15.peg or 889932.4.1659_24_10.peg
   MetaNetX MNXR4402

10. PrephenateNADP+ oxidoreductase(decarboxylating), EC 1.3.1.13
   NADP+ + Prephenate -> 3-(4-hydroxyphenyl)pyruvate + CO2 + NADPH  (cytoplasm)
   Genes: WP_013355605.1 or LPST_RS08115
   MetaNetX MNXR4403

11. ATP:[protein]-L-tyrosine O-phosphotransferase (receptor-type)
   ATP + H+ + Protein tyrosine <-> Protein Tyrosine Phosphate + ADP  (cytoplasm)
   Genes: WP_003642929.1 or WP_049787991.1 or WP_011100998.1 or C7M33_RS11990

Genes: LPST_RS06680, WP_033099008.1, LPST_RS11855, LPST_RS01380, C7M33_RS01395, LPST_RS12595, WP_003640388.1, WP_003640400.1, WP_013355101.1, LPST_RS15000, C7M33_RS09815, LPST_RS14695, WP_003644701.1, WP_003641101.1, WP_022638138.1, LPST_RS03325, LPST_RS14685, LPST_RS10860, WP_024002948.1, WP_013356064.1, LPST_RS03315, LPST_RS00295, LPST_RS03725, WP_016511031.1, C7M33_RS03860, 889932.4.1659_24_10.peg, 889932.4.1655_15.peg, WP_013355605.1, LPST_RS08115, WP_003642929.1, WP_049787991.1, WP_011100998.1, C7M33_RS11990, 889932.4.1151_21.peg, 889932.4.1153_21.peg, 889932.4.1422_21.peg, 889932.4.2138_20_17.peg, 889932.4.2242_21.peg, 889932.4.2301_21.peg, 889932.4.2426_21.peg